A KEGG organism pathway
Organism: Thauera humireducens SgZ-1 (Prokaryotes > Bacteria > Betaproteobacteria > Thauera)
Projected from a reference pathway through KEGG orthologs, so not all of it need apply to this organism.

[Reactions]
UDP-glucose <=> UDP-glucuronate. UDP-glucose + H2O + 2 NAD+ <=> UDP-glucuronate + 2 NADH + 2 H+ (R00286, EC 1.1.1.22). Catalysed by UDPglucose 6-dehydrogenase: AC731_011180, AC731_013095.
D-Glucose 1-phosphate => UDP-glucose. UTP + D-Glucose 1-phosphate <=> Diphosphate + UDP-glucose (R00289, EC 2.7.7.9). Catalysed by UTP--glucose-1-phosphate uridylyltransferase: AC731_005135.
D-Ribulose 5-phosphate <=> D-Xylulose 5-phosphate (R01529, EC 5.1.3.1). Catalysed by ribulose-phosphate 3-epimerase: AC731_018175.
D-Ribulose 1-phosphate <=> Glycerone phosphate + Glycolaldehyde (R12696, EC 4.1.2.17). Catalysed by L-fuculose-phosphate aldolase: AC731_011365.

The pathway described above: Pentose and glucuronate interconversions - Thauera humireducens SgZ-1
KEGG pathway thu00040
Class: Metabolism > Carbohydrate metabolism
